One subsystem of CL_bin_1_pep (JianfengLiu1/Biohydrogen_GEMs_iMeta), a genome-scale metabolic model of an organism or community that the file does not name: 8 reactions and 6 genes.
The model file names no subsystems; reactions are grouped by the subsystem or pathway that their identifiers have in BiGG, VMH, KEGG or MetaCyc, so a group may be only a fragment of its pathway.

- DGDP + H+ + Phosphoenolpyruvate -> DGTP + Pyruvate in the cytosol. DGTP:pyruvate 2-O-phosphotransferase, cytosol (EC 2.7.1.40), encoded by CL_bin_1_GM001829.
- ADP + ATP + 4 H+ -> P1,P3-Bis(5-adenosyl) triphosphate + Diphosphate in the cytosol. AP3S, encoded by CL_bin_1_GM000621.
- H2O + P1,P3-Bis(5-adenosyl) triphosphate -> ADP + AMP + 5 H+ in the cytosol. TPHAP, no gene assigned.
- ATP + Deoxyguanosine -> ADP + DGMP + H+ in the cytosol. Deoxyguanosine kinase (EC 2.7.1.113, 2.7.1.145, 2.7.1.74), encoded by CL_bin_1_GM001783.
- ATP + GTP + 6 H+ -> AMP + PppGpp in the cytosol. GDPDPKE, encoded by CL_bin_1_GM001907.
- H2O + PppGpp -> GTP + 7 H+ + Diphosphate in the cytosol. PPGPPDPE, encoded by CL_bin_1_GM001907.
- ATP + IDP <-> ADP + ITP in the cytosol. Nucleoside diphosphate kinase  ATPIDP (EC 2.7.4.6), encoded by CL_bin_1_GM001306 or CL_bin_1_GM001978.
- DADP + H+ + Phosphoenolpyruvate -> DATP + Pyruvate in the cytosol. DATP:pyruvate O2-phosphotransferase Purine metabolism EC:2.7.1.40, encoded by CL_bin_1_GM001829.

Genes: CL_bin_1_GM001829, CL_bin_1_GM000621, CL_bin_1_GM001783, CL_bin_1_GM001907, CL_bin_1_GM001306, CL_bin_1_GM001978

Subsystem: Purine metabolism